One subsystem of Lactobacillus spicheri DSM 15429 (Tjmoutinho/Lactobacillus), a genome-scale metabolic model of Levilactobacillus spicheri DSM 15429: 10 reactions and 15 genes.
The model file names no subsystems; reactions are grouped by the subsystem or pathway that their identifiers have in BiGG, VMH, KEGG or MetaCyc, so a group may be only a fragment of its pathway.

- ATP + Glycerate <=> ADP + H+ + 3-Phosphoglycerate in the cytosol. ATP:(R)-glycerate 3-phosphotransferase (EC 2.7.1.31), encoded by 1423805_._4_._peg_._1193.
- NAD + 3-Phosphoglycerate <=> NADH + H+ + 3-Phosphonooxypyruvate in the cytosol. 3-Phospho-D-glycerate:NAD+ 2-oxidoreductase (EC 1.1.1.95), encoded by 1423805_._4_._peg_._325.
- H2O + Glycine + 5-10-Methylenetetrahydrofolate <=> L-Serine + Tetrahydrofolate in the cytosol. 5,10-Methylenetetrahydrofolate:glycine hydroxymethyltransferase (EC 2.1.2.1), encoded by 1423805_._4_._peg_._118.
- L-Serine + Indoleglycerol phosphate => H2O + L-Tryptophan + Glyceraldehyde3-phosphate in the cytosol. L-serine hydro-lyase [adding 1-C-(indol-3-yl)glycerol 3-phosphate; L-tryptophan and glyceraldehyde-3-phosphate-forming] (EC 4.2.1.20), encoded by 1423805_._4_._peg_._2399 and 1423805_._4_._peg_._2400.
- NADP + Glycerate <=> NADPH + H+ + Hydroxypyruvate in the cytosol. D-Glycerate:NADP+ 2-oxidoreductase (EC 1.1.1.79, 1.1.1.81), encoded by 1423805_._4_._peg_._2117 or 1423805_._4_._peg_._2117.
- NAD + Glycerate <=> NADH + H+ + Hydroxypyruvate in the cytosol. D-Glycerate:NAD+ 2-oxidoreductase (EC 1.1.1.26, 1.1.1.29, 1.1.1.81), encoded by 1423805_._4_._peg_._2117 or 1423805_._4_._peg_._2117 or 1423805_._4_._peg_._2117.
- ATP + L-Homoserine <=> ADP + H+ + O-Phospho-L-homoserine in the cytosol. ATP:L-homoserine O-phosphotransferase (EC 2.7.1.39), encoded by 1423805_._4_._peg_._1642.
- Glycine + L-Arginine <=> Ornithine + Glycocyamine in the cytosol. L-Arginine:glycine amidinotransferase (EC 2.1.4.1), encoded by 1423805_._4_._peg_._2301.
- NADP + Choline <=> NADPH + H+ + Betaine aldehyde in the cytosol. rxn12191 (EC 1.1.1.-, 1.1.1.1), encoded by 1423805_._4_._peg_._1211 or 1423805_._4_._peg_._1711 or 1423805_._4_._peg_._1818 or 1423805_._4_._peg_._2414 or 1423805_._4_._peg_._2520 or 1423805_._4_._peg_._665 or 1423805_._4_._peg_._901.
- NAD + Choline <=> NADH + H+ + Betaine aldehyde in the cytosol. choline dehydrogenase (EC 1.1.1.1), encoded by 1423805_._4_._peg_._1211 or 1423805_._4_._peg_._1711 or 1423805_._4_._peg_._1818 or 1423805_._4_._peg_._2414 or 1423805_._4_._peg_._2520 or 1423805_._4_._peg_._665 or 1423805_._4_._peg_._901.

Genes: 1423805_._4_._peg_._1193, 1423805_._4_._peg_._118, 1423805_._4_._peg_._2117, 1423805_._4_._peg_._1642, 1423805_._4_._peg_._2301, 1423805_._4_._peg_._1211, 1423805_._4_._peg_._1711, 1423805_._4_._peg_._1818, 1423805_._4_._peg_._2414, 1423805_._4_._peg_._2520, 1423805_._4_._peg_._665, 1423805_._4_._peg_._901, 1423805_._4_._peg_._325, 1423805_._4_._peg_._2399, 1423805_._4_._peg_._2400

Subsystem: Glycine, serine and threonine metabolism